Organism: Bos taurus
Category: Metabolite Pathway / Metabolic
Propagated by homology from SMP0024661

Summary:
A triglyceride (TG, triacylglycerol, TAG, or triacylglyceride) is an ester derived from glycerol and three fatty acids. Triglycerides are the main constituents of body fat in humans and other animals, as well as vegetable fat. They are also present in the blood to enable the bidirectional transference of adipose fat and blood glucose from the liver, and are a major component of human skin oils (Wikipedia). De novo biosynthesis of triglycerides is also known as the phosphatidic acid pathway, and it is mainly associated with the liver and adipose tissue. All membrane-localized enzymes are coloured dark green in the image. First, dihydroxyacetone phosphate (or glycerone phosphate) from glycolysis is used by the cytosolic enzyme glycerol-3-phosphate dehydrogenase [NAD(+)] to synthesize sn-glycerol 3-phosphate. Second, the mitochondrial outer membrane enzyme glycerol-3-phosphate acyltransferase esterifies an acyl-group to the sn-1 position of sn-glycerol 3-phosphate to form 1-acyl-sn-glycerol 3-phosphate (lysophosphatidic acid or LPA). The next three steps are localized to the endoplasmic reticulum membrane. The enzyme 1-acyl-sn-glycerol-3-phosphate acyltransferase converts LPA into phosphatidic acid (1,2-diacyl-sn-glycerol 3-phosphate) by esterifying an acyl-group to the sn-2 position of the glycerol backbone. Next, magnesium-dependent phosphatidate phosphatase catalyzes the conversion of phosphatidic acid into diacylglycerol. Last, the enzyme diacylglycerol O-acyltransferase synthesizes triacylglycerol from diacylglycerol and a fatty acyl-CoA.

Reactions and transport:
1. NADH + Dihydroxyacetone phosphate + Hydrogen Ion => NAD + Glycerol 3-phosphate; enzyme: Glycerol-3-phosphate dehydrogenase [NAD(+)], cytoplasmic (GPD1)
2. gamma-Linolenoyl-CoA + Glycerol 3-phosphate => Coenzyme A + LPA(18:3(6Z,9Z,12Z)/0:0); enzyme: Dihydroxyacetone phosphate acyltransferase (GNPAT)
3. Transport: LPA(18:3(6Z,9Z,12Z)/0:0) [Mitochondrial Outer Membrane] => LPA(18:3(6Z,9Z,12Z)/0:0) [Endoplasmic Reticulum Membrane]
4. alpha-Linolenoyl-CoA + LPA(18:3(6Z,9Z,12Z)/0:0) => Coenzyme A + PA(18:3(6Z,9Z,12Z)/18:3(9Z,12Z,15Z)); enzyme: 1-acyl-sn-glycerol-3-phosphate acyltransferase alpha (AGPAT1)
5. Water + PA(18:3(6Z,9Z,12Z)/18:3(9Z,12Z,15Z)) => DG(18:3(6Z,9Z,12Z)/18:3(9Z,12Z,15Z)/0:0) + Phosphate; enzyme: Lipin 1 (LPIN1)
6. DG(18:3(6Z,9Z,12Z)/18:3(9Z,12Z,15Z)/0:0) + Stearidonoyl-CoA => Coenzyme A + TG(18:3(6Z,9Z,12Z)/18:3(9Z,12Z,15Z)/18:4(6Z,9Z,12Z,15Z)); enzyme: Diacylglycerol O-acyltransferase 1 (DGAT1)

Linked pathways:
Glycolysis via Dihydroxyacetone phosphate

Proteins:
Glycerol-3-phosphate dehydrogenase [NAD(+)], cytoplasmic (GPD1, Q5EA88); Dihydroxyacetone phosphate acyltransferase (GNPAT, A4IF87); Lipin 1 (LPIN1, E1BPE8); Diacylglycerol O-acyltransferase 1 (DGAT1, Q8MK44); 1-acyl-sn-glycerol-3-phosphate acyltransferase alpha (AGPAT1, Q95JH2)

Metabolites:
Coenzyme A; DG(18:3(6Z,9Z,12Z)/18:3(9Z,12Z,15Z)/0:0); Dihydroxyacetone phosphate; Glycerol 3-phosphate; Hydrogen Ion; LPA(18:3(6Z,9Z,12Z)/0:0); NAD; NADH; PA(18:3(6Z,9Z,12Z)/18:3(9Z,12Z,15Z)); Phosphate; Stearidonoyl-CoA; TG(18:3(6Z,9Z,12Z)/18:3(9Z,12Z,15Z)/18:4(6Z,9Z,12Z,15Z)); Water; alpha-Linolenoyl-CoA; gamma-Linolenoyl-CoA

References:
PMID 8944226, PMID 16305752, PMID 11860120, PMID 19393038, PMID 11827942, PMID 12077321

Pathway: De Novo Triacylglycerol Biosynthesis TG(18:3(6Z,9Z,12Z)/18:3(9Z,12Z,15Z)/18:4(6Z,9Z,12Z,15Z)) (SMP0075632, PW076648)